Cardiolipin Biosynthesis CL(i-12:0/i-22:0/i-24:0/i-22:0) (SMP0054614, PW055522)

Organism: Homo sapiens
Category: Disease

Summary
Cardiolipin (CL) is an important component of the inner mitochondrial membrane where it constitutes about 20% of the total lipid composition. It is essential for the optimal function of numerous enzymes that are involved in mitochondrial energy metabolism. (Wikipedia) Cardiolipin biosynthesis occurs mainly in the mitochondria, but there also exists an alternative synthesis route for CDP-diacylglycerol that takes place in the endoplasmic reticulum. This second route may supplement this pathway. All membrane-localized enzymes are coloured dark green in the image. First, dihydroxyacetone phosphate (or glycerone phosphate) from glycolysis is used by the cytosolic enzyme glycerol-3-phosphate dehydrogenase [NAD(+)] to synthesize sn-glycerol 3-phosphate. Second, the mitochondrial outer membrane enzyme glycerol-3-phosphate acyltransferase esterifies an acyl-group to the sn-1 position of sn-glycerol 3-phosphate to form 1-acyl-sn-glycerol 3-phosphate (lysophosphatidic acid or LPA). Third, the enzyme 1-acyl-sn-glycerol-3-phosphate acyltransferase converts LPA into phosphatidic acid (PA or 1,2-diacyl-sn-glycerol 3-phosphate) by esterifying an acyl-group to the sn-2 position of the glycerol backbone. PA is then transferred to the inner mitochondrial membrane to continue cardiolipin synthesis. Fourth, magnesium-dependent phosphatidate cytidylyltransferase catalyzes the conversion of PA into CDP-diacylglycerol. Fifth, CDP-diacylglycerol--glycerol-3-phosphate 3-phosphatidyltransferase synthesizes phosphatidylglycerophosphate (PGP). Sixth, phosphatidylglycerophosphatase and protein-tyrosine phosphatase dephosphorylates PGP to form phosphatidylglycerol (PG). Last, cardiolipin synthase catalyzes the synthesis of cardiolipin by transferring a phosphatidyl group from a second CDP-diacylglycerol to PG. It requires a divalent metal cation cofactor. Newly synthesized cardiolipins undergo remodeling, a process carried out by the enzyme tafazzin. A mutated tafazzin gene disrupts this post-synthetic remodeling and causes Barth syndrome (BTHS), an X-linked human disease (PMID: 16973164). BTHS patients seem to lack acyl specificity and consequently, many potential cardiolipin species can exist (PMID: 16226238).

Steps
1. NADH + Dihydroxyacetone phosphate + Hydrogen Ion => NAD + Glycerol 3-phosphate; catalysed by Glycerol-3-phosphate dehydrogenase [NAD(+)], cytoplasmic (GPD1)
2. Isododecanoyl-CoA + Glycerol 3-phosphate => Coenzyme A + LPA(i-12:0/0:0); catalysed by Glycerol-3-phosphate acyltransferase 1, mitochondrial (GPAM)
3. LPA(i-12:0/0:0) + Isodocosanoyl-CoA => Coenzyme A + PA(i-12:0/i-22:0); catalysed by 1-acyl-sn-glycerol-3-phosphate acyltransferase epsilon (AGPAT5)
4. PA(i-12:0/i-22:0) + Cytidine triphosphate => CDP-DG(i-12:0/i-22:0) + Pyrophosphate; catalysed by Phosphatidate cytidylyltransferase 2 (CDS2); EC 2.7.7.41
5. CDP-DG(i-12:0/i-22:0) + Glycerol 3-phosphate => Cytidine monophosphate + PGP(i-12:0/i-22:0); catalysed by CDP-diacylglycerol--glycerol-3-phosphate 3-phosphatidyltransferase, mitochondrial (PGS1); EC 2.7.8.5
6. Water + PGP(i-12:0/i-22:0) => PG(i-12:0/i-22:0) + Phosphate; catalysed by Phosphatidylglycerophosphatase and protein-tyrosine phosphatase 1 (PTPMT1)
7. PG(i-12:0/i-22:0) + CDP-DG(i-24:0/i-22:0) => Cytidine monophosphate + CL(i-12:0/i-22:0/i-24:0/i-22:0); catalysed by Cardiolipin synthase (CRLS1)

Linked pathways
Glycolysis via Dihydroxyacetone phosphate

Proteins
Phosphatidate cytidylyltransferase 2 (CDS2, O95674); Cardiolipin synthase (CRLS1, Q9UJA2); CDP-diacylglycerol--glycerol-3-phosphate 3-phosphatidyltransferase, mitochondrial (PGS1, Q32NB8); Glycerol-3-phosphate acyltransferase 1, mitochondrial (GPAM, Q9HCL2); Glycerol-3-phosphate dehydrogenase [NAD(+)], cytoplasmic (GPD1, P21695); Phosphatidylglycerophosphatase and protein-tyrosine phosphatase 1 (PTPMT1, Q8WUK0); 1-acyl-sn-glycerol-3-phosphate acyltransferase epsilon (AGPAT5, Q9NUQ2)

Metabolites
CDP-DG(i-12:0/i-22:0); CDP-DG(i-24:0/i-22:0); CL(i-12:0/i-22:0/i-24:0/i-22:0); Coenzyme A; Cytidine monophosphate; Cytidine triphosphate; Dihydroxyacetone phosphate; Glycerol 3-phosphate; Hydrogen Ion; Isodocosanoyl-CoA; Isododecanoyl-CoA; LPA(i-12:0/0:0); NAD; NADH; PA(i-12:0/i-22:0); PG(i-12:0/i-22:0); PGP(i-12:0/i-22:0); Phosphate; Pyrophosphate; Water

References
PMID 16678169, PMID 21173190, PMID 22409430, PMID 18238778, PMID 16460752, PMID 24549054, PMID 7772607, PMID 14702039, PMID 17974005